Lactobacillus acetotolerans strain NBRC 13120 (Tjmoutinho/Lactobacillus): Glycerophospholipid metabolism
Organism: Lactobacillus acetotolerans
9 reactions and 9 genes.
The model file names no subsystems; reactions are grouped by the subsystem or pathway that their identifiers have in BiGG, VMH, KEGG or MetaCyc, so a group may be only a fragment of its pathway.

1. sn-Glycero-3-phosphocholine glycerophosphohydrolase, EC 3.1.4.2, 3.1.4.46
   H2O + Glycerophosphocholine -> H+ + Glycerol-3-phosphate + Choline  (cytosol)
   Genes: 1600_._4_._peg_._131 or 1600_._4_._peg_._1354 or 1600_._4_._peg_._492

2. sn-Glycerol-3-phosphate:oxygen 2-oxidoreductase, EC 1.1.3.21
   O2 + Glycerol-3-phosphate -> H2O2 + Glycerone-phosphate  (cytosol)
   Genes: 1600_._4_._peg_._800

3. sn-Glycerol-3-phosphate:NADP+ 2-oxidoreductase, EC 1.1.1.94
   NADP + Glycerol-3-phosphate <-> NADPH + H+ + Glycerone-phosphate  (cytosol)
   Genes: 1600_._4_._peg_._1178 or 1600_._4_._peg_._1178

4. sn-Glycerol-3-phosphate:NAD+ 2-oxidoreductase, EC 1.1.1.8, 1.1.1.94
   NAD + Glycerol-3-phosphate <-> NADH + H+ + Glycerone-phosphate  (cytosol)
   Genes: 1600_._4_._peg_._1178 or 1600_._4_._peg_._1178

5. sn-Glycero-3-phosphoethanolamine glycerophosphohydrolase, EC 3.1.4.2, 3.1.4.46
   H2O + Glycerophosphoethanolamine <-> H+ + Glycerol-3-phosphate + Aminoethanol  (cytosol)
   Genes: 1600_._4_._peg_._131 or 1600_._4_._peg_._1354 or 1600_._4_._peg_._492

6. CTP:sn-glycerol-3-phosphate cytidylyltransferase, EC 2.7.7.39
   CTP + Glycerol-3-phosphate <-> PPi + CDPglycerol  (cytosol)
   Genes: 1600_._4_._peg_._1348

7. ethanolamine ammonia-lyase (acetaldehyde-forming), EC 4.3.1.7
   Aminoethanol <-> NH3 + Acetaldehyde  (cytosol)
   Genes: 1600_._4_._peg_._1574

8. ATP:choline phosphotransferase, EC 2.7.1.32
   ATP + Choline <-> ADP + H+ + Phosphocholine  (cytosol)
   Genes: 1600_._4_._peg_._895

9. CTP:ethanolamine-phosphate cytidylyltransferase, EC 2.7.7.14
   CTP + Phosphoethanolamine <-> PPi + CDPethanolamine  (cytosol)
   Genes: 1600_._4_._peg_._562

Genes: 1600_._4_._peg_._1574, 1600_._4_._peg_._800, 1600_._4_._peg_._1178, 1600_._4_._peg_._131, 1600_._4_._peg_._1354, 1600_._4_._peg_._492, 1600_._4_._peg_._562, 1600_._4_._peg_._895, 1600_._4_._peg_._1348